Pathway: Fatty acid metabolism - Methanobrevibacter arboriphilus
KEGG pathway maro01212
Organism: Methanobrevibacter arboriphilus (Prokaryotes > Archaea > Methanobacteriota > Methanobrevibacter)
The steps and any description are KEGG's general ones. This genome's genes are matched to them by orthology.
Only part of this genome's gene assignments is listed here.
Class: Pathway map

## Reactions
3-Oxohexanoyl-CoA <=> Butanoyl-CoA + Acetyl-CoA. Acetyl-CoA + Butanoyl-CoA <=> CoA + 3-Oxohexanoyl-CoA (R01177, EC 2.3.1.9). Catalysed by acetyl-CoA C-acetyltransferase: MarbSA_19750.
Acetoacetyl-CoA <=> Acetyl-CoA. 2 Acetyl-CoA <=> CoA + Acetoacetyl-CoA (R00238, EC 2.3.1.9). Catalysed by acetyl-CoA C-acetyltransferase: MarbSA_19750.
